A KEGG organism pathway
Organism: Rhizobium sp. 32-5/1 (Prokaryotes > Bacteria > Alphaproteobacteria > Rhizobium)
Projected from a reference pathway through KEGG orthologs, so not all of it need apply to this organism.
Only part of this genome's gene assignments is listed here.

## Reactions
  Bromoxynil => 3,5-Dibromo-4-hydroxybenzamide. Bromoxynil + H2O <=> 3,5-Dibromo-4-hydroxybenzamide (R07780, EC 4.2.1.84). Catalysed by nitrile hydratase subunit alpha: nthA (P6U16_19970), nthA (P6U16_27115); nitrile hydratase subunit beta: nthB (P6U16_19975), nthB (P6U16_27120).

The pathway described above: Fluorobenzoate degradation - Rhizobium sp. 32-5/1
KEGG pathway rhio00364
Class: Metabolism > Xenobiotics biodegradation and metabolism
